# Amino sugar and nucleotide sugar metabolism - Lactobacillus acidophilus FSI4
KEGG pathway laf00520
Organism: Lactobacillus acidophilus FSI4 (Prokaryotes > Bacteria > Bacilli > Lactobacillus)
Genes are placed on KEGG's reference pathway by orthology. The organism may not use every step.
Class: Metabolism > Glycan biosynthesis and metabolism

UDP-MurNAc biosynthesis, Fru-6P => UDP-MurNAc (module M00995, complete in this genome):
1) D-Fructose 6-phosphate => D-Glucosamine 6-phosphate. L-Glutamine + D-Fructose 6-phosphate <=> L-Glutamate + D-Glucosamine 6-phosphate (R00768, EC 2.6.1.16). Catalysed by glutamine---fructose-6-phosphate transaminase (isomerizing): glmS (SD55_0489).
2) D-Glucosamine 6-phosphate <=> alpha-D-Glucosamine 1-phosphate. alpha-D-Glucosamine 1-phosphate <=> D-Glucosamine 6-phosphate (R02060, EC 5.4.2.10). Catalysed by phosphoglucosamine mutase: glmM (SD55_0737).
3) alpha-D-Glucosamine 1-phosphate => N-Acetyl-alpha-D-glucosamine 1-phosphate. Acetyl-CoA + alpha-D-Glucosamine 1-phosphate <=> CoA + N-Acetyl-alpha-D-glucosamine 1-phosphate (R05332, EC 2.3.1.157). Catalysed by bifunctional UDP-N-acetylglucosamine pyrophosphorylase / glucosamine-1-phosphate N-acetyltransferase: glmU (SD55_0212).
4) N-Acetyl-alpha-D-glucosamine 1-phosphate => UDP-N-acetyl-alpha-D-glucosamine. UTP + N-Acetyl-alpha-D-glucosamine 1-phosphate <=> Diphosphate + UDP-N-acetyl-alpha-D-glucosamine (R00416, EC 2.7.7.23). Catalysed by bifunctional UDP-N-acetylglucosamine pyrophosphorylase / glucosamine-1-phosphate N-acetyltransferase: glmU.
5) UDP-N-acetyl-alpha-D-glucosamine => UDP-N-acetyl-3-(1-carboxyvinyl)-D-glucosamine. Phosphoenolpyruvate + UDP-N-acetyl-alpha-D-glucosamine <=> UDP-N-acetyl-3-(1-carboxyvinyl)-D-glucosamine + Orthophosphate (R00660, EC 2.5.1.7). Catalysed by UDP-N-acetylglucosamine 1-carboxyvinyltransferase: SD55_0227.
6) UDP-N-acetyl-3-(1-carboxyvinyl)-D-glucosamine => UDP-N-acetylmuramate. UDP-N-acetylmuramate + NAD+ <=> UDP-N-acetyl-3-(1-carboxyvinyl)-D-glucosamine + NADH + H+ (R03191, EC 1.3.1.98). Catalysed by UDP-N-acetylmuramate dehydrogenase: murB (SD55_0730). Alternatively: UDP-N-acetylmuramate + NADP+ <=> UDP-N-acetyl-3-(1-carboxyvinyl)-D-glucosamine + NADPH + H+ (R03192, EC 1.3.1.98). Catalysed by UDP-N-acetylmuramate dehydrogenase: murB.

UDP-Gal biosynthesis, Gal => UDP-Gal (module M00554, complete in this genome):
1) alpha-D-Galactose => alpha-D-Galactose 1-phosphate. ATP + alpha-D-Galactose <=> ADP + alpha-D-Galactose 1-phosphate (R01092, EC 2.7.1.6). Catalysed by galactokinase: galK (SD55_1437).
2) alpha-D-Galactose 1-phosphate <=> UDP-alpha-D-galactose. UDP-glucose + alpha-D-Galactose 1-phosphate <=> D-Glucose 1-phosphate + UDP-alpha-D-galactose (R00955, EC 2.7.7.12). Catalysed by UDPglucose--hexose-1-phosphate uridylyltransferase: galT (SD55_1436).

Further reactions:
  alpha-D-Glucose 6-phosphate <=> D-Glucose 1-phosphate. D-Glucose 1-phosphate <=> alpha-D-Glucose 6-phosphate (R00959, EC 5.4.2.2). Catalysed by phosphoglucomutase: SD55_0709.
  D-Fructose 6-phosphate <=> D-Mannose 6-phosphate. D-Mannose 6-phosphate <=> D-Fructose 6-phosphate (R00772, EC 5.3.1.8). Catalysed by mannose-6-phosphate isomerase: SD55_0763.
  UDP-glucose <=> UDP-alpha-D-galactose (R00291, EC 5.1.3.2). Catalysed by UDP-glucose 4-epimerase: SD55_1045, galE (SD55_1446).
  D-Glucosamine 6-phosphate => D-Fructose 6-phosphate. D-Glucosamine 6-phosphate + H2O <=> D-Fructose 6-phosphate + Ammonia (R00765, EC 3.5.99.6). Catalysed by glucosamine-6-phosphate deaminase: SD55_1938.
  N-Acetyl-D-glucosamine 6-phosphate => D-Glucosamine 6-phosphate. N-Acetyl-D-glucosamine 6-phosphate + H2O <=> D-Glucosamine 6-phosphate + Acetate (R02059, EC 3.5.1.25). Catalysed by N-acetylglucosamine-6-phosphate deacetylase: SD55_0142.
  N-Acetyl-D-glucosamine => N-Acetyl-D-glucosamine 6-phosphate. Protein N(pi)-phospho-L-histidine + N-Acetyl-D-glucosamine <=> Protein histidine + N-Acetyl-D-glucosamine 6-phosphate (R05199, EC 2.7.1.193). Catalysed by sugar PTS system EIIA component: SD55_0632.
  N-Acetylmuramic acid 6-phosphate <=> N-Acetyl-D-glucosamine 6-phosphate. (R)-Lactate + N-Acetyl-D-glucosamine 6-phosphate <=> N-Acetylmuramic acid 6-phosphate + H2O (R08555, EC 4.2.1.126). Catalysed by N-acetylmuramic acid 6-phosphate etherase: murQ (SD55_1707).
  N-Acetylmuramate => N-Acetylmuramic acid 6-phosphate. N-Acetylmuramate + Protein N(pi)-phospho-L-histidine <=> N-Acetylmuramic acid 6-phosphate + Protein histidine (R08559, EC 2.7.1.192). Catalysed by sugar PTS system EIIA component: SD55_0632.
  alpha-D-Glucose 6-phosphate <=> beta-D-Fructose 6-phosphate (R02740, EC 5.3.1.9). Catalysed by glucose-6-phosphate isomerase: pgi (SD55_0770).
  alpha-D-Glucose 6-phosphate <=> D-Fructose 6-phosphate (R13199, EC 5.3.1.9). Catalysed by glucose-6-phosphate isomerase: pgi.
  D-Glucose 1-phosphate <=> ADP-glucose. ATP + D-Glucose 1-phosphate <=> Diphosphate + ADP-glucose (R00948, EC 2.7.7.27). Catalysed by glucose-1-phosphate adenylyltransferase: glgC (SD55_0704), glgD (SD55_0705).
  D-Mannose => D-Mannose 6-phosphate. Protein N(pi)-phospho-L-histidine + D-Mannose <=> Protein histidine + D-Mannose 6-phosphate (R02630, EC 2.7.1.191). Catalysed by mannose PTS system EIIA component: SD55_1686; mannose PTS system EIIAB component: manL (SD55_0481); mannose PTS system EIIC component: manM (SD55_0482); mannose PTS system EIID component: manN (SD55_0483).
  D-Fructose => D-Fructose 6-phosphate. ATP + D-Fructose <=> ADP + D-Fructose 6-phosphate (R00760, EC 2.7.1.4). Catalysed by fructokinase: SD55_0015.
  D-Glucose => alpha-D-Glucose 6-phosphate. Protein N(pi)-phospho-L-histidine + D-Glucose <=> Protein histidine + alpha-D-Glucose 6-phosphate (R02738, EC 2.7.1.199). Catalysed by sugar PTS system EIIA component: SD55_0632.

Modules complete in this genome:
  UDP-Gal biosynthesis, Gal => UDP-Gal (M00554)
  UDP-GlcNAc biosynthesis, prokaryotes, Fru-6P => UDP-GlcNAc (M00909)
  UDP-MurNAc biosynthesis, Fru-6P => UDP-MurNAc (M00995)
